Butanoate metabolism in Leptospira interrogans serovar Linhai str. 56609
Subsystem of 1395589.3 (emmamglass/PATHGENN), a genome-scale metabolic model of Leptospira interrogans serovar Linhai str. 56609. It holds 6 reactions and 3 genes.
The model file names no subsystems; reactions are grouped by the subsystem or pathway that their identifiers have in BiGG, VMH, KEGG or MetaCyc, so a group may be only a fragment of its pathway.
The model names genes by KEGG entries, such as tfr:BR63_10070. These are probably homologs, not this organism's own genes.

reaction | equation | compartment | EC | gene rule | PMID
rxn25216_c: RXN-8889 | 4-Hydroxybutanoate + Acetyl-CoA <-> Acetate + 4-Hydroxybutyryl-CoA | cytosol | 2.8.3.- | tfr:BR63_10070 | -
rxn01686_c: (S,S)-Butane-2,3-diol:NAD+ oxidoreductase | (S,S)-2,3-Butanediol + NAD <-> NADH + H+ + ACTN | cytosol | 1.1.1.76 | lis:LIL_12284 | -
rxn01685_c: Acetoin:NAD+ oxidoreductase | ACTN + NAD <-> DTYL + NADH + H+ | cytosol | 1.1.1.-, 1.1.1.304, 1.1.1.5 | lis:LIL_12284 | -
rxn15373_c: (R)-Acetoin:NAD+ oxidoreductase | (-)-acetoin + NAD <-> NADH + H+ + DTYL | cytosol | 1.1.1.303 | lis:LIL_12284 | -
rxn02112_c: (R,R)-Butane-2,3-diol:NAD+ oxidoreductase | BDOH + NAD <-> NADH + H+ + ACTN | cytosol | 1.1.1.4 | lis:LIL_12284 | -
rxn00988_c: Acetoacetate:CoA ligase (AMP-forming) | ATP + CoA + Acetoacetate -> PPi + AMP + H+ + Acetoacetyl-CoA | cytosol | 6.2.1.16 | lic:LIC_12516 | -

Genes: tfr:BR63_10070, lis:LIL_12284, lic:LIC_12516